Cardiolipin Biosynthesis CL(14:0/20:3(11Z,14Z,17Z)/18:2(9Z,12Z)/20:4(5Z,8Z,11Z,14Z)) (SMP0201937)

Organism: Homo sapiens
Category: Metabolic

Description:
Cardiolipin (CL) is an important component of the inner mitochondrial membrane where it constitutes about 20% of the total lipid composition. It is essential for the optimal function of numerous enzymes that are involved in mitochondrial energy metabolism (Wikipedia). Cardiolipin biosynthesis occurs mainly in the mitochondria, but there also exists an alternative synthesis route for CDP-diacylglycerol that takes place in the endoplasmic reticulum. This second route may supplement this pathway. All membrane-localized enzymes are coloured dark green in the image. First, dihydroxyacetone phosphate (or glycerone phosphate) from glycolysis is used by the cytosolic enzyme glycerol-3-phosphate dehydrogenase [NAD(+)] to synthesize sn-glycerol 3-phosphate. Second, the mitochondrial outer membrane enzyme glycerol-3-phosphate acyltransferase esterifies an acyl-group to the sn-1 position of sn-glycerol 3-phosphate to form 1-acyl-sn-glycerol 3-phosphate (lysophosphatidic acid or LPA). Third, the enzyme 1-acyl-sn-glycerol-3-phosphate acyltransferase converts LPA into phosphatidic acid (PA or 1,2-diacyl-sn-glycerol 3-phosphate) by esterifying an acyl-group to the sn-2 position of the glycerol backbone. PA is then transferred to the inner mitochondrial membrane to continue cardiolipin synthesis. Fourth, magnesium-dependent phosphatidate cytidylyltransferase catalyzes the conversion of PA into CDP-diacylglycerol. Fifth, CDP-diacylglycerol--glycerol-3-phosphate 3-phosphatidyltransferase synthesizes phosphatidylglycerophosphate (PGP). Sixth, phosphatidylglycerophosphatase and protein-tyrosine phosphatase dephosphorylates PGP to form phosphatidylglycerol (PG). Last, cardiolipin synthase catalyzes the synthesis of cardiolipin by transferring a phosphatidyl group from a second CDP-diacylglycerol to PG. It requires a divalent metal cation cofactor.

Reactions among these elements:
1. Dihydroxyacetone phosphate + NADH => Glycerol 3-phosphate + NAD; catalysed by Glycerol-3-phosphate dehydrogenase [NAD(+)], cytoplasmic (GPD1)
2. Tetradecanoyl-CoA  + Glycerol 3-phosphate => Coenzyme A + LysoPA(14:0/0:0); catalysed by Glycerol-3-phosphate acyltransferase (GPAM), glycerol-3-phosphate acyltransferase

Proteins:
Glycerol-3-phosphate dehydrogenase [NAD(+)], cytoplasmic (GPD1, P21695); 1-Acyl-sn-glycerol-3-phosphate acyltransferase epsilon (AGPAT5, Q9NUQ2); Phosphatidate cytidylyltransferase 2 (CDS2, O95674); CDP-diacylglycerol--glycerol-3-phosphate 3-phosphatidyltransferase, mitochondrial (PGS1, Q32NB8); Phosphatidylglycerophosphatase and protein-tyrosine phosphatase 1 (PTPMT1, Q8WUK0); Cardiolipin synthase (CRLS1, Q9UJA2); Glycerol-3-phosphate acyltransferase

Genes in the diagram:
GPAM

Metabolites:
CDP-DG(18:2(9Z,12Z)/20:4(5Z,8Z,11Z,14Z)); Coenzyme A; Cytidine monophosphate; Cytidine triphosphate; Dihydroxyacetone phosphate; Eicosatrienoyl-CoA; Glycerol 3-phosphate; Hydrogen Ion; LysoPA(14:0/0:0); NAD; NADH; PG(16:0/16:0); Phosphate; Pyrophosphate; Tetradecanoyl-CoA ; Water

References:
PMID 16678169, PMID 21173190, PMID 22409430, PMID 18238778, PMID 16460752, PMID 24549054, PMID 7772607, PMID 14702039, PMID 17974005